Sulfur metabolism in Aerococcus urinaehominis
Subsystem of 128944.3 (emmamglass/ProbioticsAndWomensHealth), a genome-scale metabolic model of Aerococcus urinaehominis. It holds 3 reactions and 6 genes.
The model file names no subsystems; reactions are grouped by the subsystem or pathway that their identifiers have in BiGG, VMH, KEGG or MetaCyc, so a group may be only a fragment of its pathway.
Gene identifiers with a prefix, such as pam:PANA_1376, appear to be sequence matches in KEGG and can belong to other species.

reaction | equation | compartment | EC | gene rule | PMID
alkanesulfonate, reduced-FMN:oxygen oxidoreductase | Alkanesulfonate + O2 + FMNH2 ⇌ FMN + Sulfite + RCHO + H2O | cytosol | 1.14.14.5 | pam:PANA_1376 or auh:AWM75_04850 | -
thiosulfate:cyanide sulfurtranserase | HCN + H2S2O3 ⇌ Thiocyanate + H+ + Sulfite | cytosol | 2.8.1.1 | frt:F7308_0110 | -
3'-Phospho-5'-Adenylyl Sulfate 3'-Phosphohydrolase | H2O + 3-phosphoadenylylsulfate → Phosphate + APS | cytosol | 3.1.3.7 | auh:AWM75_02485 or ssg:Selsp_1150 or capn:CBG49_08815 | -